A KEGG organism pathway
Organism: Rhodococcus sp. ZPP (Prokaryotes > Bacteria > Actinomycetota > Rhodococcus)
Genes are placed on KEGG's reference pathway by orthology. The organism may not use every step.
Only part of this genome's gene assignments is listed here.

Reaction sequence 1:
1. Octanoyl-[acp] => [Lipoyl-carrier protein E2]-N6-octanoyl-L-lysine. Octanoyl-[acp] + Lipoyl-carrier protein E2 <=> [Lipoyl-carrier protein E2]-N6-octanoyl-L-lysine + Acyl-carrier protein (R12427, EC 2.3.1.181). Catalysed by lipoyl(octanoyl) transferase: lipB (HYG77_03395).
2. [Lipoyl-carrier protein E2]-N6-octanoyl-L-lysine => Enzyme N6-(dihydrolipoyl)lysine. [Lipoyl-carrier protein E2]-N6-octanoyl-L-lysine + [Fe-S] cluster scaffold protein carrying a [4Fe-4S]2+ cluster + 2 S-Adenosyl-L-methionine + 2 Reduced [2Fe-2S] ferredoxin + 8 H+ <=> Enzyme N6-(dihydrolipoyl)lysine + [Fe-S] cluster scaffold protein + 2 Hydrogen sulfide + 4 Fe2+ + 2 L-Methionine + 2 5'-Deoxyadenosine + 2 Oxidized [2Fe-2S] ferredoxin (R12423, EC 2.8.1.8). Catalysed by lipoyl synthase: lipA (HYG77_03400), lipA (HYG77_17240).
3. From the substrate of step 1: Octanoyl-[acp] => [Glycine cleavage system H]-N6-octanoyl-L-lysine. Octanoyl-[acp] + Glycine cleavage system H <=> [Glycine cleavage system H]-N6-octanoyl-L-lysine + Acyl-carrier protein (R12428, EC 2.3.1.181). Catalysed by lipoyl(octanoyl) transferase: lipB.
4. [Glycine cleavage system H]-N6-octanoyl-L-lysine => Dihydrolipoylprotein. [Glycine cleavage system H]-N6-octanoyl-L-lysine + [Fe-S] cluster scaffold protein carrying a [4Fe-4S]2+ cluster + 2 S-Adenosyl-L-methionine + 2 Reduced [2Fe-2S] ferredoxin + 8 H+ <=> Dihydrolipoylprotein + [Fe-S] cluster scaffold protein + 2 Hydrogen sulfide + 4 Fe2+ + 2 L-Methionine + 2 5'-Deoxyadenosine + 2 Oxidized [2Fe-2S] ferredoxin (R12424, EC 2.8.1.8). Catalysed by lipoyl synthase: lipA.

Reaction sequence 2 (genes listed for only part of it):
1. Glycine + Lipoylprotein => [Protein]-S8-aminomethyldihydrolipoyllysine + CO2. Reaction R03425.
2. [Protein]-S8-aminomethyldihydrolipoyllysine + Tetrahydrofolate <=> Dihydrolipoylprotein + 5,10-Methylenetetrahydrofolate + Ammonia (R04125, EC 2.1.2.10). Catalysed by glycine cleavage system T protein (aminomethyltransferase): gcvT (HYG77_03370).
3. Dihydrolipoylprotein <=> Lipoylprotein. Dihydrolipoylprotein + NAD+ <=> Lipoylprotein + NADH + H+ (R03815, EC 1.8.1.4). Catalysed by dihydrolipoyl dehydrogenase: lpdA (HYG77_08400), lpdA (HYG77_17245).
4. From the substrate of step 2: Glycine + Tetrahydrofolate => Ammonia + 5,10-Methylenetetrahydrofolate. Glycine + Tetrahydrofolate + NAD+ <=> 5,10-Methylenetetrahydrofolate + Ammonia + CO2 + NADH + H+ (R01221, EC 1.4.1.27). Catalysed by dihydrolipoyl dehydrogenase: lpdA; glycine cleavage system T protein (aminomethyltransferase): gcvT.

Further reactions:
Pyruvate + Thiamin diphosphate => 2-(alpha-Hydroxyethyl)thiamine diphosphate. Pyruvate + Thiamin diphosphate <=> 2-(alpha-Hydroxyethyl)thiamine diphosphate + CO2 (R00014, EC 1.2.4.1). Catalysed by pyruvate dehydrogenase E1 component: HYG77_01240, HYG77_14775.
2-(alpha-Hydroxyethyl)thiamine diphosphate + Enzyme N6-(lipoyl)lysine <=> [Dihydrolipoyllysine-residue acetyltransferase] S-acetyldihydrolipoyllysine + Thiamin diphosphate (R03270, EC 1.2.4.1). Catalysed by pyruvate dehydrogenase E1 component: HYG77_01240, HYG77_14775.
Enzyme N6-(dihydrolipoyl)lysine <=> Enzyme N6-(lipoyl)lysine. Enzyme N6-(dihydrolipoyl)lysine + NAD+ <=> Enzyme N6-(lipoyl)lysine + NADH + H+ (R07618, EC 1.8.1.4). Catalysed by dihydrolipoyl dehydrogenase: lpdA.
Links Enzyme N6-(dihydrolipoyl)lysine + 2-Methylpropanoyl-CoA and [Dihydrolipoyllysine-residue (2-methylpropanoyl)transferase] S-(2-methylpropanoyl)dihydrolipoyllysine. 2-Methylpropanoyl-CoA + Enzyme N6-(dihydrolipoyl)lysine <=> CoA + [Dihydrolipoyllysine-residue (2-methylpropanoyl)transferase] S-(2-methylpropanoyl)dihydrolipoyllysine (R02662, EC 2.3.1.168). Catalysed by 2-oxoisovalerate dehydrogenase E2 component (dihydrolipoyl transacylase): HYG77_05730.
Links Enzyme N6-(dihydrolipoyl)lysine + (S)-2-Methylbutanoyl-CoA and [Dihydrolipoyllysine-residue (2-methylpropanoyl)transferase] S-(2-methylbutanoyl)dihydrolipoyllysine. (S)-2-Methylbutanoyl-CoA + Enzyme N6-(dihydrolipoyl)lysine <=> CoA + [Dihydrolipoyllysine-residue (2-methylpropanoyl)transferase] S-(2-methylbutanoyl)dihydrolipoyllysine (R03174, EC 2.3.1.168). Catalysed by 2-oxoisovalerate dehydrogenase E2 component (dihydrolipoyl transacylase): HYG77_05730.
Links Enzyme N6-(dihydrolipoyl)lysine + 3-Methylbutanoyl-CoA and [Dihydrolipoyllysine-residue (2-methylpropanoyl)transferase] S-(3-methylbutanoyl)dihydrolipoyllysine. 3-Methylbutanoyl-CoA + Enzyme N6-(dihydrolipoyl)lysine <=> CoA + [Dihydrolipoyllysine-residue (2-methylpropanoyl)transferase] S-(3-methylbutanoyl)dihydrolipoyllysine (R04097, EC 2.3.1.168). Catalysed by 2-oxoisovalerate dehydrogenase E2 component (dihydrolipoyl transacylase): HYG77_05730.
Links Thiamin diphosphate + 3-Methyl-2-oxobutanoic acid and 2-Methyl-1-hydroxypropyl-ThPP. 3-Methyl-2-oxobutanoic acid + Thiamin diphosphate <=> 2-Methyl-1-hydroxypropyl-ThPP + CO2 (R07599, EC 1.2.4.4). Catalysed by 2-oxoisovalerate dehydrogenase E1 component subunit alpha: pdhA (HYG77_05720); 2-oxoisovalerate dehydrogenase E1 component: HYG77_30455.
Links 2-Methyl-1-hydroxypropyl-ThPP + Enzyme N6-(lipoyl)lysine and Thiamin diphosphate + [Dihydrolipoyllysine-residue (2-methylpropanoyl)transferase] S-(2-methylpropanoyl)dihydrolipoyllysine. 2-Methyl-1-hydroxypropyl-ThPP + Enzyme N6-(lipoyl)lysine <=> [Dihydrolipoyllysine-residue (2-methylpropanoyl)transferase] S-(2-methylpropanoyl)dihydrolipoyllysine + Thiamin diphosphate (R07600, EC 1.2.4.4). Catalysed by 2-oxoisovalerate dehydrogenase E1 component subunit alpha: pdhA; 2-oxoisovalerate dehydrogenase E1 component: HYG77_30455.
Links Thiamin diphosphate + 4-Methyl-2-oxopentanoate and 3-Methyl-1-hydroxybutyl-ThPP. 4-Methyl-2-oxopentanoate + Thiamin diphosphate <=> 3-Methyl-1-hydroxybutyl-ThPP + CO2 (R07601, EC 1.2.4.4). Catalysed by 2-oxoisovalerate dehydrogenase E1 component subunit alpha: pdhA; 2-oxoisovalerate dehydrogenase E1 component: HYG77_30455.
Links 3-Methyl-1-hydroxybutyl-ThPP + Enzyme N6-(lipoyl)lysine and Thiamin diphosphate + [Dihydrolipoyllysine-residue (2-methylpropanoyl)transferase] S-(3-methylbutanoyl)dihydrolipoyllysine. 3-Methyl-1-hydroxybutyl-ThPP + Enzyme N6-(lipoyl)lysine <=> [Dihydrolipoyllysine-residue (2-methylpropanoyl)transferase] S-(3-methylbutanoyl)dihydrolipoyllysine + Thiamin diphosphate (R07602, EC 1.2.4.4). Catalysed by 2-oxoisovalerate dehydrogenase E1 component subunit alpha: pdhA; 2-oxoisovalerate dehydrogenase E1 component: HYG77_30455.
Links Thiamin diphosphate + (S)-3-Methyl-2-oxopentanoic acid and 2-Methyl-1-hydroxybutyl-ThPP. (S)-3-Methyl-2-oxopentanoic acid + Thiamin diphosphate <=> 2-Methyl-1-hydroxybutyl-ThPP + CO2 (R07603, EC 1.2.4.4). Catalysed by 2-oxoisovalerate dehydrogenase E1 component subunit alpha: pdhA; 2-oxoisovalerate dehydrogenase E1 component: HYG77_30455.
Links 2-Methyl-1-hydroxybutyl-ThPP + Enzyme N6-(lipoyl)lysine and Thiamin diphosphate + [Dihydrolipoyllysine-residue (2-methylpropanoyl)transferase] S-(2-methylbutanoyl)dihydrolipoyllysine. 2-Methyl-1-hydroxybutyl-ThPP + Enzyme N6-(lipoyl)lysine <=> [Dihydrolipoyllysine-residue (2-methylpropanoyl)transferase] S-(2-methylbutanoyl)dihydrolipoyllysine + Thiamin diphosphate (R07604, EC 1.2.4.4). Catalysed by 2-oxoisovalerate dehydrogenase E1 component subunit alpha: pdhA; 2-oxoisovalerate dehydrogenase E1 component: HYG77_30455.

The pathway described above: Lipoic acid metabolism - Rhodococcus sp. ZPP
KEGG pathway rhzp00785
Class: Metabolism > Metabolism of cofactors and vitamins

Modules complete in this genome:
Lipoic acid biosynthesis, plants and bacteria, octanoyl-ACP => dihydrolipoyl-E2/H (M00881)
